model_Lplantarum_diamond_fast_sampler (BioSystemsUM/merlinv4_paper): Biosynthesis of secondary metabolites (part 2 of 2)
Organism: Lactiplantibacillus plantarum WCFS1
205 reactions and 197 genes.

- NADP+ + 6-Phospho-D-gluconate ⇌ H+ + NADPH + D-Ribulose 5-phosphate + CO2 in the inside. 6-Phospho-D-gluconate + NADP+ <=> D-Ribulose 5-phosphate + CO2 + NADPH + H+ (EC 1.1.1.44, 1.1.1.351), encoded by lp_1541 or lp_1251.
- Aminofructose 6-phosphate + D-Ribose 5-phosphate ⇌ Iminoerythrose 4-phosphate + Sedoheptulose 7-phosphate in the inside. Aminofructose 6-phosphate + D-Ribose 5-phosphate <=> Iminoerythrose 4-phosphate + Sedoheptulose 7-phosphate (EC 2.2.1.1), encoded by lp_0491 or lp_1083 or lp_3135 or lp_3538.
- ATP + beta-D-Fructose 6-phosphate ⇌ beta-D-Fructose 1,6-bisphosphate + ADP in the inside. ATP + beta-D-Fructose 6-phosphate <=> ADP + beta-D-Fructose 1,6-bisphosphate (EC 2.7.1.11), encoded by lp_1898.
- beta-D-Fructose 1,6-bisphosphate ⇌ Glycerone phosphate + D-Glyceraldehyde 3-phosphate in the inside. beta-D-Fructose 1,6-bisphosphate <=> Glycerone phosphate + D-Glyceraldehyde 3-phosphate (EC 4.1.2.13), encoded by lp_0330.
- D-Glyceraldehyde 3-phosphate ⇌ Glycerone phosphate in the inside. D-Glyceraldehyde 3-phosphate <=> Glycerone phosphate (EC 5.3.1.1), encoded by lp_0791.
- Oxygen + sn-Glycerol 3-phosphate ⇌ Glycerone phosphate + Hydrogen peroxide in the inside. sn-Glycerol 3-phosphate + Oxygen <=> Glycerone phosphate + Hydrogen peroxide (EC 1.1.3.21), encoded by lp_0371.
- sn-Glycerol 3-phosphate + NADP+ ⇌ H+ + Glycerone phosphate + NADPH in the inside. sn-Glycerol 3-phosphate + NADP+ <=> Glycerone phosphate + NADPH + H+ (EC 1.1.1.94), encoded by lp_0756.
- sn-Glycerol 3-phosphate + NAD+ ⇌ H+ + Glycerone phosphate + NADH in the inside. sn-Glycerol 3-phosphate + NAD+ <=> Glycerone phosphate + NADH + H+ (EC 1.1.1.8, 1.1.1.94), encoded by lp_0756.
- Indoleglycerol phosphate + L-Serine ⇌ H2O + L-Tryptophan + D-Glyceraldehyde 3-phosphate in the inside. L-Serine + Indoleglycerol phosphate <=> L-Tryptophan + D-Glyceraldehyde 3-phosphate + H2O (EC 4.2.1.20), encoded by lp_1657 or (lp_1658 and lp_1657).
- Indole + L-Serine ⇌ H2O + L-Tryptophan in the inside. L-Serine + Indole <=> L-Tryptophan + H2O (EC 4.2.1.122, 4.2.1.20), encoded by lp_1657 or lp_1658.
- Indoleglycerol phosphate ⇌ Indole + D-Glyceraldehyde 3-phosphate in the inside. Indoleglycerol phosphate <=> Indole + D-Glyceraldehyde 3-phosphate (EC 4.1.2.8, 4.2.1.20), encoded by lp_1658 or lp_1657.
- alpha-D-Glucose 6-phosphate ⇌ beta-D-Fructose 6-phosphate in the inside. alpha-D-Glucose 6-phosphate <=> beta-D-Fructose 6-phosphate (EC 5.3.1.9), encoded by lp_2502.
- D-Mannose 6-phosphate ⇌ beta-D-Fructose 6-phosphate in the inside. D-Mannose 6-phosphate <=> beta-D-Fructose 6-phosphate (EC 5.3.1.8), encoded by lp_2384.
- beta-D-Glucose 6-phosphate + NADP+ ⇌ D-Glucono-1,5-lactone 6-phosphate + H+ + NADPH in the inside. beta-D-Glucose 6-phosphate + NADP+ <=> D-Glucono-1,5-lactone 6-phosphate + NADPH + H+ (EC 1.1.1.49, 1.1.1.363), encoded by lp_2681.
- ATP + beta-D-Glucose ⇌ beta-D-Glucose 6-phosphate + ADP in the inside. ATP + beta-D-Glucose <=> ADP + beta-D-Glucose 6-phosphate (EC 2.7.1.2, 2.7.1.1), encoded by lp_1573.
- alpha-D-Glucose + ATP ⇌ ADP + alpha-D-Glucose 6-phosphate in the inside. ATP + alpha-D-Glucose <=> ADP + alpha-D-Glucose 6-phosphate (EC 2.7.1.2, 2.7.1.1), encoded by lp_1573.
- D-Glucose 1-phosphate + ATP ⇌ Diphosphate + ADP-glucose in the inside. ATP + D-Glucose 1-phosphate <=> Diphosphate + ADP-glucose (EC 2.7.7.27), encoded by lp_0021.
- D-Glucose 1-phosphate ⇌ D-Glucose 6-phosphate in the inside. D-Glucose 1-phosphate <=> D-Glucose 6-phosphate (EC 5.4.2.2, 5.4.2.5), encoded by lp_0764.
- ATP + D-Glucose ⇌ D-Glucose 6-phosphate + ADP in the inside. ATP + D-Glucose <=> ADP + D-Glucose 6-phosphate (EC 2.7.1.2, 2.7.1.1), encoded by lp_1573.
- D-Glucose 6-phosphate ⇌ D-Fructose 6-phosphate in the inside. D-Glucose 6-phosphate <=> D-Fructose 6-phosphate (EC 5.3.1.9), encoded by lp_2502.
- ATP + D-Fructose ⇌ ADP + D-Fructose 6-phosphate in the inside. ATP + D-Fructose <=> ADP + D-Fructose 6-phosphate (EC 2.7.1.1, 2.7.1.4), encoded by lp_0184 or lp_3637.
- D-Glucose 1-phosphate + dTTP ⇌ Diphosphate + dTDP-glucose in the inside. dTTP + D-Glucose 1-phosphate <=> Diphosphate + dTDP-glucose (EC 2.7.7.24), encoded by lp_1186.
- dTDP-glucose ⇌ H2O + dTDP-4-oxo-6-deoxy-D-glucose in the inside. dTDP-glucose <=> dTDP-4-oxo-6-deoxy-D-glucose + H2O (EC 4.2.1.46), encoded by lp_1189.
- dTDP-4-oxo-6-deoxy-D-glucose ⇌ dTDP-4-dehydro-beta-L-rhamnose in the inside. dTDP-4-oxo-6-deoxy-D-glucose <=> dTDP-4-dehydro-beta-L-rhamnose (EC 5.1.3.13), encoded by lp_1188.
- NADP+ + dTDP-L-rhamnose ⇌ H+ + NADPH + dTDP-4-dehydro-beta-L-rhamnose in the inside. dTDP-L-rhamnose + NADP+ <=> dTDP-4-dehydro-beta-L-rhamnose + NADPH + H+ (EC 1.1.1.133), encoded by lp_1190.
- 6-Hydroxyprotopine ⇌ 2 H2O + Dihydrosanguinarine in the inside. 6-Hydroxyprotopine <=> Dihydrosanguinarine + 2 H2O, no gene assigned.
- 2,4-Dihydroxycinnamoyl-CoA ⇌ Umbelliferone + CoA in the inside. 2,4-Dihydroxycinnamoyl-CoA <=> Umbelliferone + CoA, no gene assigned.
- H2O + NAD+ + IMP ⇌ Xanthosine 5'-phosphate + H+ + NADH in the inside. IMP + NAD+ + H2O <=> Xanthosine 5'-phosphate + NADH + H+ (EC 1.1.1.205), encoded by lp_3194.
- H2O + (S)-2,3,4,5-Tetrahydropyridine-2-carboxylate ⇌ L-2-Aminoadipate 6-semialdehyde in the inside. (S)-2,3,4,5-Tetrahydropyridine-2-carboxylate + H2O <=> L-2-Aminoadipate 6-semialdehyde (EC 1.2.1.31, 1.4.1.18), no gene assigned.
- H2O + 1-(5-Phospho-D-ribosyl)-ATP ⇌ Diphosphate + Phosphoribosyl-AMP in the inside. 1-(5-Phospho-D-ribosyl)-ATP + H2O <=> Phosphoribosyl-AMP + Diphosphate (EC 3.6.1.31), encoded by lp_2552.
- H2O + Phosphoribosyl-AMP ⇌ 5-(5-Phospho-D-ribosylaminoformimino)-1-(5-phosphoribosyl)-imidazole-4-carboxamide in the inside. Phosphoribosyl-AMP + H2O <=> 5-(5-Phospho-D-ribosylaminoformimino)-1-(5-phosphoribosyl)-imidazole-4-carboxamide (EC 3.5.4.19), encoded by lp_2553.
- 5-(5-Phospho-D-ribosylaminoformimino)-1-(5-phosphoribosyl)-imidazole-4-carboxamide ⇌ N-(5'-Phospho-D-1'-ribulosylformimino)-5-amino-1-(5''-phospho-D-ribosyl)-4-imidazolecarboxamide in the inside. 5-(5-Phospho-D-ribosylaminoformimino)-1-(5-phosphoribosyl)-imidazole-4-carboxamide <=> N-(5'-Phospho-D-1'-ribulosylformimino)-5-amino-1-(5''-phospho-D-ribosyl)-4-imidazolecarboxamide (EC 5.3.1.16), encoded by lp_2556.
- (E)-Phenylacetaldoxime ⇌ (Z)-Phenylacetaldehyde oxime in the inside. (E)-Phenylacetaldoxime <=> (Z)-Phenylacetaldehyde oxime (EC 1.14.14.44), no gene assigned.
- NAD+ + 2-Oxoglutarate + CoA ⇌ H+ + NADH + Succinyl-CoA + CO2 in the inside. 2-Oxoglutarate + CoA + NAD+ <=> Succinyl-CoA + CO2 + NADH + H+ (EC 1.2.4.2, 2.3.1.61, 1.8.1.4), encoded by lp_2151.
- alpha,alpha-Trehalose + Orthophosphate ⇌ beta-D-Glucose 1-phosphate + D-Glucose in the inside. alpha,alpha-Trehalose + Orthophosphate <=> D-Glucose + beta-D-Glucose 1-phosphate (EC 2.4.1.64), encoded by lp_3530.
- H2O + Sucrose ⇌ D-Glucose + D-Fructose in the inside. Sucrose + H2O <=> D-Fructose + D-Glucose (EC 3.2.1.26, 3.2.1.20, 3.2.1.10, 3.2.1.48), encoded by lp_0174 or lp_3220 or lp_0193 or lp_0189 or lp_0187 or lp_3627 or lp_3534.
- Oxygen + (1R,6R)-1,4,5,5a,6,9-Hexahydrophenazine-1,6-dicarboxylate ⇌ (1R,10aS)-1,4,10,10a-Tetrahydrophenazine-1-carboxylate + Hydrogen peroxide + CO2 in the inside. (1R,6R)-1,4,5,5a,6,9-Hexahydrophenazine-1,6-dicarboxylate + Oxygen <=> (1R,10aS)-1,4,10,10a-Tetrahydrophenazine-1-carboxylate + Hydrogen peroxide + CO2, no gene assigned.
- (1R,10aS)-1,4,10,10a-Tetrahydrophenazine-1-carboxylate ⇌ (1R)-1,4,5,10-Tetrahydrophenazine-1-carboxylate in the inside. (1R,10aS)-1,4,10,10a-Tetrahydrophenazine-1-carboxylate <=> (1R)-1,4,5,10-Tetrahydrophenazine-1-carboxylate, no gene assigned.
- Oxygen + (1R)-1,4,5,10-Tetrahydrophenazine-1-carboxylate ⇌ 5,10-Dihydrophenazine + Hydrogen peroxide + CO2 in the inside. (1R)-1,4,5,10-Tetrahydrophenazine-1-carboxylate + Oxygen <=> 5,10-Dihydrophenazine + Hydrogen peroxide + CO2, no gene assigned.
- Oxygen + 5,10-Dihydrophenazine ⇌ Phenazine + Hydrogen peroxide in the inside. 5,10-Dihydrophenazine + Oxygen <=> Phenazine + Hydrogen peroxide, no gene assigned.
- ATP + (R)-Mevalonate ⇌ ADP + (R)-5-Phosphomevalonate in the inside. ATP + (R)-Mevalonate <=> ADP + (R)-5-Phosphomevalonate (EC 2.7.1.36), encoded by lp_1735.
- L-Ornithine ⇌ D-Ornithine in the inside. L-Ornithine <=> D-Ornithine (EC 5.1.1.9, 5.1.1.10, 5.1.1.12), encoded by lp_1721.
- (E)-2-Methylpropanal oxime ⇌ (Z)-2-Methylpropanal oxime in the inside. (E)-2-Methylpropanal oxime <=> (Z)-2-Methylpropanal oxime (EC 1.14.14.41), no gene assigned.
- Strictosidine aglycone ⇌ Dialdehyde in the inside. Strictosidine aglycone <=> Dialdehyde, no gene assigned.
- H+ + Dialdehyde ⇌ H2O + 4,21-Dehydrocorynantheine aldehyde in the inside. Dialdehyde + H+ <=> 4,21-Dehydrocorynantheine aldehyde + H2O, no gene assigned.
- 4,21-Dehydrocorynantheine aldehyde ⇌ 4,21-Dehydrogeissoschizine in the inside. 4,21-Dehydrocorynantheine aldehyde <=> 4,21-Dehydrogeissoschizine, no gene assigned.
- 4,21-Dehydrogeissoschizine ⇌ Cathenamine in the inside. 4,21-Dehydrogeissoschizine <=> Cathenamine, no gene assigned.
- 1,6,6-Trimethyl-2,7-dioxabicyclo[3.2.2]nonan-3-one ⇌ 4,5-Dihydro-5,5-dimethyl-4-(3-oxobutyl)furan-2(3H)-one in the inside. 1,6,6-Trimethyl-2,7-dioxabicyclo[3.2.2]nonan-3-one <=> 4,5-Dihydro-5,5-dimethyl-4-(3-oxobutyl)furan-2(3H)-one, no gene assigned.
- myo-Inositol + NAD+ ⇌ H+ + 2,4,6/3,5-Pentahydroxycyclohexanone + NADH in the inside. myo-Inositol + NAD+ <=> 2,4,6/3,5-Pentahydroxycyclohexanone + NADH + H+ (EC 1.1.1.18), encoded by lp_3606 or lp_3608 or lp_3612.
- H+ + Chanoclavine-I aldehyde ⇌ H2O + 6,8-Dimethyl-6,7,8,9-tetradehydroergoline in the inside. Chanoclavine-I aldehyde + H+ <=> 6,8-Dimethyl-6,7,8,9-tetradehydroergoline + H2O, no gene assigned.
- Geraniol + NAD+ ⇌ H+ + NADH + Geranial in the inside. Geraniol + NAD+ <=> Geranial + NADH + H+ (EC 1.1.1.347), encoded by lp_3054.
- H+ + Phylloquinone + NADH ⇌ NAD+ + Phylloquinol in the inside. Phylloquinone + NADH + H+ <=> Phylloquinol + NAD+ (EC 1.6.5.2), encoded by lp_0244.
- sn-Glycerol 3-phosphate + Acyl phosphate ⇌ 1-Acyl-sn-glycerol 3-phosphate + Orthophosphate in the inside. Acyl phosphate + sn-Glycerol 3-phosphate <=> 1-Acyl-sn-glycerol 3-phosphate + Orthophosphate (EC 2.3.1.275), encoded by lp_1842.
- 4-(Cytidine 5'-diphospho)-2-C-methyl-D-erythritol + ATP ⇌ 2-Phospho-4-(cytidine 5'-diphospho)-2-C-methyl-D-erythritol + ADP in the inside. 4-(Cytidine 5'-diphospho)-2-C-methyl-D-erythritol + ATP <=> 2-Phospho-4-(cytidine 5'-diphospho)-2-C-methyl-D-erythritol + ADP (EC 2.7.1.148), encoded by lp_0460.
- (5aS)-5,5a-Dihydrophenazine-1,6-dicarboxylate ⇌ 5,10-Dihydrophenazine-1,6-dicarboxylate in the inside. (5aS)-5,5a-Dihydrophenazine-1,6-dicarboxylate <=> 5,10-Dihydrophenazine-1,6-dicarboxylate, no gene assigned.
- Oxygen + 5,10-Dihydrophenazine-1,6-dicarboxylate ⇌ Phenazine-1,6-dicarboxylic acid + Hydrogen peroxide in the inside. 5,10-Dihydrophenazine-1,6-dicarboxylate + Oxygen <=> Phenazine-1,6-dicarboxylic acid + Hydrogen peroxide, no gene assigned.
- H2O + Maltodextrin ⇌ Maltose in the inside. Maltodextrin + H2O <=> Maltose (EC 3.2.1.133, 3.2.1.2, 3.2.1.1), encoded by lp_0179.
- Starch ⇌ Dextrin + Maltose in the inside. Starch <=> Dextrin + Maltose (EC 3.2.1.133, 3.2.1.2, 3.2.1.1), encoded by lp_0179.
- ATP + L-Homoserine ⇌ ADP + O-Phospho-L-homoserine in the inside. ATP + L-Homoserine <=> ADP + O-Phospho-L-homoserine (EC 2.7.1.39), encoded by lp_0572.
- L-Histidinol + NAD+ ⇌ H+ + NADH + L-Histidinal in the inside. L-Histidinol + NAD+ <=> L-Histidinal + NADH + H+ (EC 1.1.1.23), encoded by lp_2559.
- H2O + NAD+ + L-Histidinal ⇌ H+ + L-Histidine + NADH in the inside. L-Histidinal + H2O + NAD+ <=> L-Histidine + NADH + H+ (EC 1.1.1.23), encoded by lp_2559.
- ATP + Propanoyl-CoA + HCO3- ⇌ ADP + Orthophosphate + (S)-Methylmalonyl-CoA in the inside. ATP + Propanoyl-CoA + HCO3- <=> ADP + Orthophosphate + (S)-Methylmalonyl-CoA (EC 6.4.1.3), encoded by lp_0590.
- H+ + NADH + 3-Hexenal ⇌ NAD+ + 3-Hexenol in the inside. 3-Hexenal + NADH + H+ <=> 3-Hexenol + NAD+ (EC 1.1.1.1), encoded by lp_1665 or lp_2873.
- 2-Dehydro-3-deoxy-D-arabino-heptonate 7-phosphate ⇌ 3-Dehydroquinate + Orthophosphate in the inside. 2-Dehydro-3-deoxy-D-arabino-heptonate 7-phosphate <=> 3-Dehydroquinate + Orthophosphate (EC 4.2.3.4), encoded by lp_1086.
- 3-Dehydroquinate ⇌ H2O + 3-Dehydroshikimate in the inside. 3-Dehydroquinate <=> 3-Dehydroshikimate + H2O (EC 4.2.1.10), encoded by lp_3493.
- Shikimate + NADP+ ⇌ H+ + NADPH + 3-Dehydroshikimate in the inside. Shikimate + NADP+ <=> 3-Dehydroshikimate + NADPH + H+ (EC 1.1.1.282, 1.1.1.25), encoded by lp_3498 or lp_3494 or lp_1084 or lp_3499.
- (10aS)-10,10a-Dihydrophenazine-1-carboxylate ⇌ 5,10-Dihydrophenazine-1-carboxylate in the inside. (10aS)-10,10a-Dihydrophenazine-1-carboxylate <=> 5,10-Dihydrophenazine-1-carboxylate, no gene assigned.
- Oxygen + 5,10-Dihydrophenazine-1-carboxylate ⇌ Phenazine-1-carboxylate + Hydrogen peroxide in the inside. 5,10-Dihydrophenazine-1-carboxylate + Oxygen <=> Phenazine-1-carboxylate + Hydrogen peroxide, no gene assigned.
- NAD+ + Reduced FMN ⇌ H+ + NADH + FMN in the inside. Reduced FMN + NAD+ <=> FMN + NADH + H+ (EC 1.5.1.42, 1.5.1.39, 1.5.1.36, 1.5.1.41), encoded by lp_2733.
- 2 Hydrogen peroxide ⇌ 2 H2O + Oxygen in the inside. 2 Hydrogen peroxide <=> Oxygen + 2 H2O (EC 1.11.1.21, 1.11.1.6), encoded by lp_3578.
- Dopaxanthin quinone ⇌ Betanidin in the inside. Dopaxanthin quinone <=> Betanidin, no gene assigned.
- Hydroxymethylbilane ⇌ H2O + Uroporphyrinogen I in the inside. Hydroxymethylbilane <=> Uroporphyrinogen I + H2O, no gene assigned.
- (13S,14R)-1,8-Dihydroxy-13-O-acetyl-N-methylcanadine ⇌ H+ + 4'-O-Desmethyl-3-O-acetylpapaveroxine in the inside. (13S,14R)-1,8-Dihydroxy-13-O-acetyl-N-methylcanadine <=> 4'-O-Desmethyl-3-O-acetylpapaveroxine + H+, no gene assigned.
- H+ + Dihydrochanoclavine-I aldehyde ⇌ H2O + 6,8-Dimethyl-6,7-didehydroergoline in the inside. Dihydrochanoclavine-I aldehyde + H+ <=> 6,8-Dimethyl-6,7-didehydroergoline + H2O, no gene assigned.
- 1-(2-Carboxyphenylamino)-1-deoxy-D-ribulose 5-phosphate ⇌ H2O + Indoleglycerol phosphate + CO2 in the inside. 1-(2-Carboxyphenylamino)-1-deoxy-D-ribulose 5-phosphate <=> Indoleglycerol phosphate + CO2 + H2O (EC 4.1.1.48), encoded by lp_1655.
- Fumiquinazoline C ⇌ Fumiquinazoline D in the inside. Fumiquinazoline C <=> Fumiquinazoline D, no gene assigned.
- (R)-Pantoate + NADP+ ⇌ H+ + NADPH + 2-Dehydropantoate in the inside. (R)-Pantoate + NADP+ <=> 2-Dehydropantoate + NADPH + H+ (EC 1.1.1.169), encoded by lp_2532 or lp_2788.
- 6-Hydroxyferuloyl-CoA ⇌ Scopoletin + CoA in the inside. 6-Hydroxyferuloyl-CoA <=> Scopoletin + CoA, no gene assigned.
- alpha-D-Glucose ⇌ beta-D-Glucose in the inside. alpha-D-Glucose <=> beta-D-Glucose (EC 5.1.3.3), encoded by lp_1731 or lp_3487.
- 2 H+ + Fe-coproporphyrin III ⇌ Coproporphyrin III + Fe2+ in the inside. Fe-coproporphyrin III + 2 H+ <=> Coproporphyrin III + Fe2+ (EC 4.99.1.9), encoded by lp_1296.
- NADP+ + L-Proline ⇌ H+ + NADPH + (S)-1-Pyrroline-5-carboxylate in the inside. L-Proline + NADP+ <=> (S)-1-Pyrroline-5-carboxylate + NADPH + H+ (EC 1.5.1.2), encoded by lp_0561.
- NAD+ + L-Proline ⇌ H+ + NADH + (S)-1-Pyrroline-5-carboxylate in the inside. L-Proline + NAD+ <=> (S)-1-Pyrroline-5-carboxylate + NADH + H+ (EC 1.5.1.2), encoded by lp_0561.
- 3alpha-Hydroxy-3,5-dihydromonacolin L acid ⇌ H2O + Monacolin L acid in the inside. 3alpha-Hydroxy-3,5-dihydromonacolin L acid <=> Monacolin L acid + H2O (EC 1.14.14.124), no gene assigned.
- Dopamine + Betalamic acid ⇌ H2O + Miraxanthin-V in the inside. Dopamine + Betalamic acid <=> Miraxanthin-V + H2O, no gene assigned.
- NAD+ + Ethanol ⇌ H+ + Acetaldehyde + NADH in the inside. Ethanol + NAD+ <=> Acetaldehyde + NADH + H+ (EC 1.1.1.71, 1.1.1.1), encoded by lp_1665 or lp_2873.
- ATP + (R)-5-Diphosphomevalonate ⇌ ADP + Isopentenyl diphosphate + Orthophosphate + CO2 in the inside. ATP + (R)-5-Diphosphomevalonate <=> ADP + Orthophosphate + Isopentenyl diphosphate + CO2 (EC 4.1.1.33), encoded by lp_1734.
- Isopentenyl diphosphate + Geranyl diphosphate ⇌ Diphosphate + trans,trans-Farnesyl diphosphate in the inside. Geranyl diphosphate + Isopentenyl diphosphate <=> Diphosphate + trans,trans-Farnesyl diphosphate (EC 2.5.1.10), encoded by lp_1602.
- 2 trans,trans-Farnesyl diphosphate ⇌ Diphosphate + Presqualene diphosphate in the inside. 2 trans,trans-Farnesyl diphosphate <=> Diphosphate + Presqualene diphosphate (EC 2.5.1.21, 2.5.1.96, 2.5.1.103), encoded by lp_3263.
- trans,trans-Farnesyl diphosphate + 4 Isopentenyl diphosphate ⇌ 4 Diphosphate + all-trans-Heptaprenyl diphosphate in the inside. trans,trans-Farnesyl diphosphate + 4 Isopentenyl diphosphate <=> all-trans-Heptaprenyl diphosphate + 4 Diphosphate (EC 2.5.1.30), encoded by lp_1066.
- Isopentenyl diphosphate ⇌ Dimethylallyl diphosphate in the inside. Isopentenyl diphosphate <=> Dimethylallyl diphosphate (EC 5.3.3.2), encoded by lp_1732.
- 7 Isopentenyl diphosphate + Geranyl diphosphate ⇌ 7 Diphosphate + all-trans-Nonaprenyl diphosphate in the inside. Geranyl diphosphate + 7 Isopentenyl diphosphate <=> all-trans-Nonaprenyl diphosphate + 7 Diphosphate (EC 2.5.1.84), encoded by lp_1134.
- Papaveroxine ⇌ Narcotine hemiacetal in the inside. Papaveroxine <=> Narcotine hemiacetal, no gene assigned.
- ATP + Sulfate ⇌ Diphosphate + Adenylyl sulfate in the inside. ATP + Sulfate <=> Diphosphate + Adenylyl sulfate (EC 2.7.7.4), encoded by lp_1378.
- AMP + ATP ⇌ 2 ADP in the inside. ATP + AMP <=> 2 ADP (EC 2.7.4.3), encoded by lp_1058.
- NAD+ + 2-Oxoadipate + CoA ⇌ H+ + NADH + Glutaryl-CoA + CO2 in the inside. 2-Oxoadipate + CoA + NAD+ <=> Glutaryl-CoA + CO2 + NADH + H+ (EC 1.2.4.2, 2.3.1.61, 1.8.1.4), encoded by lp_2151.
- 4'-O-Desmethylpapaveroxine ⇌ Narcotoline hemiacetal in the inside. 4'-O-Desmethylpapaveroxine <=> Narcotoline hemiacetal, no gene assigned.
- L-Tyrosine + Betalamic acid ⇌ H2O + Portulacaxanthin II in the inside. L-Tyrosine + Betalamic acid <=> Portulacaxanthin II + H2O, no gene assigned.
- H2O + Dodecanoyl-[acyl-carrier protein] ⇌ Acyl-carrier protein + Dodecanoic acid in the inside. Dodecanoyl-[acyl-carrier protein] + H2O <=> Acyl-carrier protein + Dodecanoic acid (EC 3.1.2.21, 3.1.2.14), encoded by lp_0708.
- 2 NADP+ + (R)-Mevalonate + CoA ⇌ 2 H+ + 2 NADPH + (S)-3-Hydroxy-3-methylglutaryl-CoA in the inside. (R)-Mevalonate + CoA + 2 NADP+ <=> (S)-3-Hydroxy-3-methylglutaryl-CoA + 2 NADPH + 2 H+ (EC 1.1.1.34), encoded by lp_0447.
- 16-Epivellosimine ⇌ Vellosimine in the inside. 16-Epivellosimine <=> Vellosimine, no gene assigned.
- ATP + 1,2-Diacyl-sn-glycerol ⇌ ADP + Phosphatidate in the inside. ATP + 1,2-Diacyl-sn-glycerol <=> ADP + Phosphatidate (EC 2.7.1.107), encoded by lp_1968 or lp_1150.
- Phosphatidate + CTP ⇌ Diphosphate + CDP-diacylglycerol in the inside. CTP + Phosphatidate <=> Diphosphate + CDP-diacylglycerol (EC 2.7.7.41), encoded by lp_2050.
- H2O + 2-Phosphoglycolate ⇌ Glycolate + Orthophosphate in the inside. 2-Phosphoglycolate + H2O <=> Glycolate + Orthophosphate (EC 3.1.3.18), encoded by lp_0872 or lp_3544.
- (E)-2-Methylbutanal oxime ⇌ (Z)-2-Methylbutanal oxime in the inside. (E)-2-Methylbutanal oxime <=> (Z)-2-Methylbutanal oxime (EC 1.14.14.41), no gene assigned.
- Glycine + ATP + 5-Phosphoribosylamine ⇌ 5'-Phosphoribosylglycinamide + ADP + Orthophosphate in the inside. ATP + 5-Phosphoribosylamine + Glycine <=> ADP + Orthophosphate + 5'-Phosphoribosylglycinamide (EC 6.3.4.13), encoded by lp_2719.
- 5'-Phosphoribosylglycinamide + 10-Formyltetrahydrofolate ⇌ 5'-Phosphoribosyl-N-formylglycinamide + Tetrahydrofolate in the inside. 10-Formyltetrahydrofolate + 5'-Phosphoribosylglycinamide <=> Tetrahydrofolate + 5'-Phosphoribosyl-N-formylglycinamide (EC 2.1.2.2), encoded by lp_2721 or lp_2720.
- Glycine + NAD+ + Tetrahydrofolate ⇌ H+ + Ammonia + NADH + CO2 + 5,10-Methylenetetrahydrofolate in the inside. Glycine + Tetrahydrofolate + NAD+ <=> 5,10-Methylenetetrahydrofolate + Ammonia + CO2 + NADH + H+ (EC 1.4.4.2, 2.1.2.10, 1.8.1.4), encoded by lp_2151.
- Glycine + H2O + 5,10-Methylenetetrahydrofolate ⇌ L-Serine + Tetrahydrofolate in the inside. 5,10-Methylenetetrahydrofolate + Glycine + H2O <=> Tetrahydrofolate + L-Serine (EC 2.1.2.1), encoded by lp_2375.